Cardiolipin Biosynthesis CL(i-13:0/a-13:0/i-15:0/18:2(9Z,11Z)) (SMP0055425, PW056342)

Organism: Homo sapiens
Category: Disease

Summary:
Cardiolipin (CL) is an important component of the inner mitochondrial membrane where it constitutes about 20% of the total lipid composition. It is essential for the optimal function of numerous enzymes that are involved in mitochondrial energy metabolism. (Wikipedia) Cardiolipin biosynthesis occurs mainly in the mitochondria, but there also exists an alternative synthesis route for CDP-diacylglycerol that takes place in the endoplasmic reticulum. This second route may supplement this pathway. All membrane-localized enzymes are coloured dark green in the image. First, dihydroxyacetone phosphate (or glycerone phosphate) from glycolysis is used by the cytosolic enzyme glycerol-3-phosphate dehydrogenase [NAD(+)] to synthesize sn-glycerol 3-phosphate. Second, the mitochondrial outer membrane enzyme glycerol-3-phosphate acyltransferase esterifies an acyl-group to the sn-1 position of sn-glycerol 3-phosphate to form 1-acyl-sn-glycerol 3-phosphate (lysophosphatidic acid or LPA). Third, the enzyme 1-acyl-sn-glycerol-3-phosphate acyltransferase converts LPA into phosphatidic acid (PA or 1,2-diacyl-sn-glycerol 3-phosphate) by esterifying an acyl-group to the sn-2 position of the glycerol backbone. PA is then transferred to the inner mitochondrial membrane to continue cardiolipin synthesis. Fourth, magnesium-dependent phosphatidate cytidylyltransferase catalyzes the conversion of PA into CDP-diacylglycerol. Fifth, CDP-diacylglycerol--glycerol-3-phosphate 3-phosphatidyltransferase synthesizes phosphatidylglycerophosphate (PGP). Sixth, phosphatidylglycerophosphatase and protein-tyrosine phosphatase dephosphorylates PGP to form phosphatidylglycerol (PG). Last, cardiolipin synthase catalyzes the synthesis of cardiolipin by transferring a phosphatidyl group from a second CDP-diacylglycerol to PG. It requires a divalent metal cation cofactor. Newly synthesized cardiolipins undergo remodeling, a process carried out by the enzyme tafazzin. A mutated tafazzin gene disrupts this post-synthetic remodeling and causes Barth syndrome (BTHS), an X-linked human disease (PMID: 16973164). BTHS patients seem to lack acyl specificity and consequently, many potential cardiolipin species can exist (PMID: 16226238).

Reactions:
1. NADH + Dihydroxyacetone phosphate + Hydrogen Ion => NAD + Glycerol 3-phosphate; catalyst: Glycerol-3-phosphate dehydrogenase [NAD(+)], cytoplasmic (GPD1)
2. Isotridecanoyl-CoA + Glycerol 3-phosphate => Coenzyme A + LPA(i-13:0/0:0); catalyst: Glycerol-3-phosphate acyltransferase 1, mitochondrial (GPAM)
3. Anteisotridecanoyl-CoA + LPA(i-13:0/0:0) => Coenzyme A + PA(i-13:0/a-13:0); catalyst: 1-acyl-sn-glycerol-3-phosphate acyltransferase epsilon (AGPAT5)
4. Cytidine triphosphate + PA(i-13:0/a-13:0) => CDP-DG(i-13:0/a-13:0) + Pyrophosphate; catalyst: Phosphatidate cytidylyltransferase 2 (CDS2); EC 2.7.7.41
5. CDP-DG(i-13:0/a-13:0) + Glycerol 3-phosphate => Cytidine monophosphate + PGP(i-13:0/a-13:0); catalyst: CDP-diacylglycerol--glycerol-3-phosphate 3-phosphatidyltransferase, mitochondrial (PGS1); EC 2.7.8.5
6. PGP(i-13:0/a-13:0) + Water => PG(i-13:0/a-13:0) + Phosphate; catalyst: Phosphatidylglycerophosphatase and protein-tyrosine phosphatase 1 (PTPMT1)
7. CDP-DG(i-15:0/18:2(9Z,11Z)) + PG(i-13:0/a-13:0) => Cytidine monophosphate + CL(i-13:0/a-13:0/i-15:0/18:2(9Z,11Z)); catalyst: Cardiolipin synthase (CRLS1)

Linked pathways:
Glycolysis via Dihydroxyacetone phosphate

Proteins:
Phosphatidate cytidylyltransferase 2 (CDS2, O95674); Cardiolipin synthase (CRLS1, Q9UJA2); CDP-diacylglycerol--glycerol-3-phosphate 3-phosphatidyltransferase, mitochondrial (PGS1, Q32NB8); Glycerol-3-phosphate acyltransferase 1, mitochondrial (GPAM, Q9HCL2); Glycerol-3-phosphate dehydrogenase [NAD(+)], cytoplasmic (GPD1, P21695); Phosphatidylglycerophosphatase and protein-tyrosine phosphatase 1 (PTPMT1, Q8WUK0); 1-acyl-sn-glycerol-3-phosphate acyltransferase epsilon (AGPAT5, Q9NUQ2)

Metabolites:
Anteisotridecanoyl-CoA; CDP-DG(i-13:0/a-13:0); CDP-DG(i-15:0/18:2(9Z,11Z)); CL(i-13:0/a-13:0/i-15:0/18:2(9Z,11Z)); Coenzyme A; Cytidine monophosphate; Cytidine triphosphate; Dihydroxyacetone phosphate; Glycerol 3-phosphate; Hydrogen Ion; Isotridecanoyl-CoA; LPA(i-13:0/0:0); NAD; NADH; PA(i-13:0/a-13:0); PG(i-13:0/a-13:0); PGP(i-13:0/a-13:0); Phosphate; Pyrophosphate; Water

References:
PMID 16678169, PMID 21173190, PMID 22409430, PMID 18238778, PMID 16460752, PMID 24549054, PMID 7772607, PMID 14702039, PMID 17974005